AGORA2 Arcobacter butzleri RM4018: Beta-alanine metabolism
Organism: Arcobacter butzleri RM4018
4 reactions and 3 genes.

reaction | equation | compartment | EC | gene rule | PMID
ABUTD: Aminobutyraldehyde Dehydrogenase | 4-Aminobutanal + H2O + NAD+ -> 4-Aminobutanoate + 2 H+ + NADH | cytosol | 1.2.1.-, 1.2.1.19, 1.2.1.3 | g.1095.peg.1136 or g.1095.peg.701 | -
ABUTR: 4-Aminobutyraldehyde:nad[c]+ oxidoreductase | 4-Aminobutanal + H2O + NADP+ <-> 4-Aminobutanoate + 2 H+ + NADPH | cytosol | 1.2.1.3 | g.1095.peg.1136 | -
ASP1DC: Aspartate 1-Decarboxylase | L-aspartate + H+ -> beta-alanine + CO2 | cytosol | 4.1.1.11, 4.1.1.15 | 367737.6.420.peg | -
BAMPPALDOX: Beta-Aminopropion Aldehyde:NAD+ Oxidoreductase | beta-Aminopropion aldehyde + H2O + NAD+ -> beta-alanine + 2 H+ + NADH | cytosol | - | g.1095.peg.1136 | -

Genes: g.1095.peg.1136, g.1095.peg.701, 367737.6.420.peg